One subsystem of EMBL GEMs Bacillus massiliogorillae G2, a genome-scale metabolic model of Bacillus massiliogorillae G2: 4 reactions and 5 genes.
The model file names no subsystems; reactions are grouped by the subsystem or pathway that their identifiers have in BiGG, VMH, KEGG or MetaCyc, so a group may be only a fragment of its pathway.

reaction | equation | compartment | EC | gene rule | PMID
Carbamate kinase | ATP + CO2 + Ammonium <=> ADP + Carbamoyl phosphate + 2 H+ | cytosol | 2.7.2.2 | WP_042349835.1 or WP_042352940.1 or WP_042353034.1 | -
Nitric oxide dioxygenase | NADH + 2 Nitric oxide + 2 O2 => H+ + NAD+ + 2 Nitrate | cytosol | 1.14.12.17 | WP_042346904.1 | -
Nitric oxide dioxygenase | NADPH + 2 Nitric oxide + 2 O2 => H+ + NADP+ + 2 Nitrate | cytosol | 1.14.12.17 | WP_042346904.1 | -
Ferredoxin-Nitrite Reductase | 8 H+ + Nitrite + 6 Reduced ferredoxin => 2 H2O + Ammonium + 6 Oxidized ferredoxin | cytosol | 1.7.7.1 | WP_042346188.1 | -

Subsystem: Nitrogen metabolism